AGORA2 Escherichia coli p0305293 8: Glutamate metabolism
Organism: Escherichia coli p0305293 8
11 reactions and 18 genes.

1. glutamate racemase, EC 5.1.1.3
   D-Glutamate ⇌ L-glutamate  (cytosol)
   Genes: 1116096.3.4709.peg

2. 4-aminobutyrate transaminase, EC 2.6.1.19
   4-Aminobutanoate + 2-Oxoglutarate ⇌ L-glutamate + Succinic semialdehyde  (cytosol)
   Genes: ECP03052938_RS16440 or ECP03052938_RS09225

3. L-Alanine Transaminase, EC 2.6.1.2
   2-Oxoglutarate + L-alanine ⇌ L-glutamate + Pyruvate  (cytosol)
   Genes: 1116096.3.2918.peg

4. Glutamine Synthetase, EC 6.3.1.2
   ATP + L-glutamate + Ammonium → ADP + L-glutamine + H+ + phosphate  (cytosol)
   Genes: 1116096.3.4593_18.peg

5. glutaminase, EC 1.4.1.13, 1.4.7.1, 3.5.1.2, 3.5.1.38, 4.3.3.6, 6.3.4.2, 6.3.5.2, 6.3.5.4, 6.3.5.5
   L-glutamine + H2O → L-glutamate + Ammonium  (cytosol)
   Genes: 1116096.3.2022.peg or 1116096.3.914.peg

6. Glutamate Decarboxylase, EC 4.1.1.15
   L-glutamate + H+ → 4-Aminobutanoate + CO2  (cytosol)
   Genes: ECP03052938_RS21225 or ECP03052938_RS10080

7. glutamate dehydrogenase (NADP), EC 1.4.1.4
   L-glutamate + H2O + NADP+ ⇌ 2-Oxoglutarate + H+ + NADPH + Ammonium  (cytosol)
   Genes: 1116096.3.2324_8.peg

8. L-Glutamate:NADP+ oxidoreductase (transaminating), EC 1.4.1.13
   2 L-glutamate + NADP+ ⇌ 2-Oxoglutarate + L-glutamine + H+ + NADPH  (cytosol)
   Genes: (ECP03052938_RS19895 or ECP03052938_RS16225) and ECP03052938_RS19890

9. glutamate synthase (NADH2), EC 1.4.1.13
   2-Oxoglutarate + L-glutamine + H+ + NADH → 2 L-glutamate + NAD+  (cytosol)
   Genes: 1116096.3.3072_2.peg or 1116096.3.3529_2.peg or 1116096.3.3960_1.peg or 1116096.3.3961_2.peg

10. 1-pyrroline-5-carboxylate dehydrogenase, EC 1.5.1.12
   1-Pyrroline-5-carboxylate + 2 H2O + NAD+ → L-glutamate + H+ + NADH  (cytosol)
   Genes: ECP03052938_RS07460

11. 1-pyrroline-5-carboxylate dehydrogenase, EC 1.5.1.12
   L-Glutamate 5-semialdehyde + H2O + NAD+ → L-glutamate + 2 H+ + NADH  (cytosol)
   Genes: ECP03052938_RS07460